One subsystem of AGORA2 Klebsiella pneumoniae subsp pneumoniae KPNIH6, a genome-scale metabolic model of Klebsiella pneumoniae subsp pneumoniae KPNIH6, version 2.01: 15 reactions and 27 genes.
Reactions are grouped by the subsystem they have in other AGORA2 strains.

- Acetoacetyl-CoA + Acetate ⇌ Acetoacetate + Acetyl-CoA in the cytoplasm. Acetyl-CoA:acetoacetyl-CoA transferase, reversible (EC 2.8.3.8), encoded by KPNIH6_RS15760 and KPNIH6_RS15760. MetaNetX MNXR340.
- (R)-3-hydroxybutyrate + NAD+ ⇌ Acetoacetate + H+ + NADH in the cytoplasm. (R)-3-Hydroxybutanoate:NAD+ oxidoreductase (EC 1.1.1.30), encoded by KPNIH6_RS08020 or KPNIH6_RS16280 or WP_002908202.1. MetaNetX MNXR943.
- (R)-Acetoin + CoA + NAD+ ⇌ Acetaldehyde + Acetyl-CoA + H+ + NADH in the cytoplasm. acetoin dehydrogenase complex (EC 2.3.1.190), encoded by unknown gene and KPNIH6_RS06670 and KPNIH6_RS06665 and KPNIH6_RS06660. MetaNetX MNXR9077.
- Acetate + Butanoyl-CoA ⇌ Acetyl-CoA + Butyrate in the cytoplasm. Acetyl-CoA:butyrate-CoA transferase, reversible (EC 2.8.3.8), encoded by KPNIH6_RS15760 and KPNIH6_RS15760. MetaNetX MNXR980.
- (S)-2-Acetolactate + H+ → (R)-Acetoin + CO2 in the cytoplasm. acetolactate decarboxylase (EC 4.1.1.5), encoded by WP_002908205.1 or KPNIH6_RS08030. MetaNetX MNXR79588.
- R R 2 3 Butanediol + NAD+ ⇌ (R)-Acetoin + H+ + NADH in the cytoplasm. R R butanediol dehydrogenase (EC 1.1.1.4), encoded by KPNIH6_RS08040. MetaNetX MNXR79587.
- Glutaconoyl-CoA ⇌ crotonoyl-CoA(4-) + CO2 in the cytoplasm. Glutaconyl-1-CoA carboxy-lyase, encoded by WP_004159719.1.
- crotonoyl-CoA(4-) + H+ + NADH ⇌ Butanoyl-CoA + NAD+ in the cytoplasm. acyl-CoA dehydrogenase (butanoyl-CoA) (EC 1.3.8.1), encoded by KPNIH6_RS06480 or KPNIH6_RS10360. MetaNetX MNXR410.
- Butanoyl-CoA + FAD → crotonoyl-CoA(4-) + FADH2 in the cytoplasm. acyl-CoA dehydrogenase (butanoyl-CoA), encoded by WP_004152018.1 or WP_004151338.1 or KPNIH6_RS22550 or KPNIH6_RS22540.
- FAD + glutaryl-CoA(5-) + H+ → crotonoyl-CoA(4-) + CO2 + FADH2 in the cytoplasm. glutaryl-CoA dehydrogenase (EC 1.3.8.6), no gene assigned. MetaNetX MNXR83034.
- D-Malate + NAD+ → CO2 + NADH + Pyruvate in the cytoplasm. malate decarboxylating oxidoreductase (decarboxylating) (EC 1.1.1.83), encoded by (KPNIH6_RS09095 or KPNIH6_RS26850) and (KPNIH6_RS26850 or KPNIH6_RS09095). MetaNetX MNXR3382.
- Acetoacetyl-CoA + H+ + NADPH → (S)-3-hydroxybutanoyl-CoA(4-) + NADP+ in the cytoplasm. acetoacetyl-CoA reductase reversible, encoded by WP_004151181.1 or KPNIH6_RS08010 or WP_004151181.1 or KPNIH6_RS08010.
- (S)-3-hydroxybutanoyl-CoA(4-) ⇌ (R)-3-hydroxybutanoyl-CoA(4-) in the cytoplasm. (S)-3-Hydroxybutanoyl-coa[c] 3-epimerase (EC 5.1.2.3), encoded by KPNIH6_RS23910 or KPNIH6_RS06030 or KPNIH6_RS06030 or KPNIH6_RS23910. MetaNetX MNXR6494.
- H2O + NAD+ + Succinic semialdehyde ⇌ 2 H+ + NADH + Succinate in the cytoplasm. succinate-semialdehyde dehydrogenase (NAD), reversible (EC 1.2.1.16, 1.2.1.24), encoded by KPNIH6_RS03440 or KPNIH6_RS16080 or WP_004146794.1. MetaNetX MNXR4909.
- H2O + NADP+ + Succinic semialdehyde ⇌ 2 H+ + NADPH + Succinate in the cytoplasm. succinate-semialdehyde dehydrogenase (NADP), reversible (EC 1.2.1.16), encoded by KPNIH6_RS06590. MetaNetX MNXR4910.

Genes: KPNIH6_RS23910, KPNIH6_RS06030, KPNIH6_RS15760, WP_002908205.1, KPNIH6_RS08030, KPNIH6_RS06480, KPNIH6_RS10360, WP_004152018.1, WP_004151338.1, KPNIH6_RS22550, KPNIH6_RS22540, KPNIH6_RS06670, KPNIH6_RS06665, KPNIH6_RS06660, KPNIH6_RS08020, KPNIH6_RS16280, WP_002908202.1, KPNIH6_RS08040, WP_004159719.1, KPNIH6_RS09095, KPNIH6_RS26850, WP_004151181.1, KPNIH6_RS08010, KPNIH6_RS03440, KPNIH6_RS16080, WP_004146794.1, KPNIH6_RS06590

Subsystem: Butanoate metabolism